Valine, leucine and isoleucine biosynthesis - Xanthomonas citri pv. citri mf20
KEGG pathway xcf00290
Organism: Xanthomonas citri pv. citri mf20 (Prokaryotes > Bacteria > other Gammaproteobacteria > Xanthomonas)
The steps and any description are KEGG's general ones. This genome's genes are matched to them by orthology.
Class: Metabolism > Amino acid metabolism

## Valine/isoleucine biosynthesis, pyruvate => valine / 2-oxobutanoate => isoleucine (module M00019, complete in this genome)
1) Pyruvate => (S)-2-Acetolactate. (S)-2-Acetolactate + CO2 <=> 2 Pyruvate (R00226, EC 2.2.1.6). Catalysed by acetolactate synthase I/II/III large subunit: J172_03628; acetolactate synthase II small subunit: J172_03629.
2) (S)-2-Acetolactate <=> 3-Hydroxy-3-methyl-2-oxobutanoic acid (R05071, EC 1.1.1.86). Catalysed by ketol-acid reductoisomerase: J172_03627.
3) 3-Hydroxy-3-methyl-2-oxobutanoic acid <=> (R)-2,3-Dihydroxy-3-methylbutanoate. (R)-2,3-Dihydroxy-3-methylbutanoate + NADP+ <=> 3-Hydroxy-3-methyl-2-oxobutanoic acid + NADPH + H+ (R04440, EC 1.1.1.86). Catalysed by ketol-acid reductoisomerase: J172_03627.
* Alternative to steps 2-3: (S)-2-Acetolactate => (R)-2,3-Dihydroxy-3-methylbutanoate. (R)-2,3-Dihydroxy-3-methylbutanoate + NADP+ <=> (S)-2-Acetolactate + NADPH + H+ (R04439, EC 1.1.1.86). Catalysed by ketol-acid reductoisomerase: J172_03627.
4) (R)-2,3-Dihydroxy-3-methylbutanoate => 3-Methyl-2-oxobutanoic acid. (R)-2,3-Dihydroxy-3-methylbutanoate <=> 3-Methyl-2-oxobutanoic acid + H2O (R04441, EC 4.2.1.9). Catalysed by dihydroxy-acid dehydratase: J172_00457.
5) 3-Methyl-2-oxobutanoic acid => L-Valine. L-Valine + 2-Oxoglutarate <=> 3-Methyl-2-oxobutanoic acid + L-Glutamate (R01214, EC 2.6.1.42). Catalysed by branched-chain amino acid aminotransferase: J172_01044.
6) New starting compound: 2-Oxobutanoate => (S)-2-Aceto-2-hydroxybutanoate. Pyruvate + 2-Oxobutanoate <=> (S)-2-Aceto-2-hydroxybutanoate + CO2 (R08648, EC 2.2.1.6). Catalysed by acetolactate synthase I/II/III large subunit: J172_03628; acetolactate synthase II small subunit: J172_03629.
7) (S)-2-Aceto-2-hydroxybutanoate <=> (R)-3-Hydroxy-3-methyl-2-oxopentanoate (R05069, EC 1.1.1.86). Catalysed by ketol-acid reductoisomerase: J172_03627.
8) (R)-3-Hydroxy-3-methyl-2-oxopentanoate <=> (R)-2,3-Dihydroxy-3-methylpentanoate. (R)-2,3-Dihydroxy-3-methylpentanoate + NADP+ <=> (R)-3-Hydroxy-3-methyl-2-oxopentanoate + NADPH + H+ (R05068, EC 1.1.1.86). Catalysed by ketol-acid reductoisomerase: J172_03627.
9) (R)-2,3-Dihydroxy-3-methylpentanoate => (S)-3-Methyl-2-oxopentanoic acid. (R)-2,3-Dihydroxy-3-methylpentanoate <=> (S)-3-Methyl-2-oxopentanoic acid + H2O (R05070, EC 4.2.1.9). Catalysed by dihydroxy-acid dehydratase: J172_00457.
10) (S)-3-Methyl-2-oxopentanoic acid => L-Isoleucine. L-Isoleucine + 2-Oxoglutarate <=> (S)-3-Methyl-2-oxopentanoic acid + L-Glutamate (R02199, EC 2.6.1.42). Catalysed by branched-chain amino acid aminotransferase: J172_01044.

## Leucine biosynthesis, 2-oxoisovalerate => 2-oxoisocaproate (module M00432, complete in this genome)
1) 3-Methyl-2-oxobutanoic acid + Acetyl-CoA => alpha-Isopropylmalate. alpha-Isopropylmalate + CoA <=> Acetyl-CoA + 3-Methyl-2-oxobutanoic acid + H2O (R01213, EC 2.3.3.13). Catalysed by 2-isopropylmalate synthase: J172_03631.
2) alpha-Isopropylmalate <=> (2R,3S)-3-Isopropylmalate. alpha-Isopropylmalate <=> 2-Isopropylmaleate + H2O (R03968, EC 4.2.1.33). Catalysed by 3-isopropylmalate/(R)-2-methylmalate dehydratase large subunit: J172_03634; 3-isopropylmalate/(R)-2-methylmalate dehydratase small subunit: J172_03633. Then: (2R,3S)-3-Isopropylmalate <=> 2-Isopropylmaleate + H2O (R04001, EC 4.2.1.33). Catalysed by 3-isopropylmalate/(R)-2-methylmalate dehydratase large subunit: J172_03634; 3-isopropylmalate/(R)-2-methylmalate dehydratase small subunit: J172_03633.
3) (2R,3S)-3-Isopropylmalate => 4-Methyl-2-oxopentanoate. (2R,3S)-3-Isopropylmalate + NAD+ <=> (2S)-2-Isopropyl-3-oxosuccinate + NADH + H+ (R04426, EC 1.1.1.85). Catalysed by 3-isopropylmalate dehydrogenase: J172_03632. Then: 4-Methyl-2-oxopentanoate + CO2 <=> (2S)-2-Isopropyl-3-oxosuccinate (R01652). Non-enzymatic.

## Isoleucine biosynthesis, pyruvate => 2-oxobutanoate (module M00535, partly present)
1) Pyruvate => (R)-2-Methylmalate. Reaction R07399. No gene is listed for this step.
2) (R)-2-Methylmalate => 2-Methylmaleate. (R)-2-Methylmalate <=> 2-Methylmaleate + H2O (R03896, EC 4.2.1.35). Catalysed by 3-isopropylmalate/(R)-2-methylmalate dehydratase large subunit: J172_03634; 3-isopropylmalate/(R)-2-methylmalate dehydratase small subunit: J172_03633.
3) 2-Methylmaleate => D-erythro-3-Methylmalate. 2-Methylmaleate + H2O <=> D-erythro-3-Methylmalate (R03898, EC 4.2.1.35). Catalysed by 3-isopropylmalate/(R)-2-methylmalate dehydratase large subunit: J172_03634; 3-isopropylmalate/(R)-2-methylmalate dehydratase small subunit: J172_03633.
4) D-erythro-3-Methylmalate => 2-Oxobutanoate. 2-Oxobutanoate + CO2 + NADH + H+ <=> D-erythro-3-Methylmalate + NAD+ (R00994, EC 1.1.1.85). Catalysed by 3-isopropylmalate dehydrogenase: J172_03632.

## Further reactions
* L-Threonine => 2-Oxobutanoate. L-Threonine <=> 2-Oxobutanoate + Ammonia (R00996, EC 4.3.1.19). Catalysed by threonine dehydratase: J172_03630, J172_00492.
* 3-Methyl-2-oxobutanoic acid <=> L-Valine. L-Valine + Pyruvate <=> 3-Methyl-2-oxobutanoic acid + L-Alanine (R01215, EC 2.6.1.66). Catalysed by alanine-synthesizing transaminase: J172_03672.
* 3-Methyl-2-oxobutanoic acid => L-Valine. L-Valine + H2O + NAD+ <=> 3-Methyl-2-oxobutanoic acid + Ammonia + NADH + H+ (R01434, EC 1.4.1.9). Catalysed by leucine dehydrogenase: J172_01486.
* (S)-3-Methyl-2-oxopentanoic acid => L-Isoleucine. L-Isoleucine + NAD+ + H2O <=> (S)-3-Methyl-2-oxopentanoic acid + Ammonia + NADH + H+ (R02196, EC 1.4.1.9). Catalysed by leucine dehydrogenase: J172_01486.
* L-Leucine <=> 4-Methyl-2-oxopentanoate. L-Leucine + H2O + NAD+ <=> 4-Methyl-2-oxopentanoate + Ammonia + NADH + H+ (R01088, EC 1.4.1.9). Catalysed by leucine dehydrogenase: J172_01486.
* L-Leucine <=> 4-Methyl-2-oxopentanoate. L-Leucine + 2-Oxoglutarate <=> 4-Methyl-2-oxopentanoate + L-Glutamate (R01090, EC 2.6.1.42). Catalysed by branched-chain amino acid aminotransferase: J172_01044.

## Compounds on the reference map, across all species
Pyruvate; Acetyl-CoA; 2-Oxobutanoate; L-Leucine; 3-Methyl-2-oxobutanoic acid; L-Valine; L-Threonine; 4-Methyl-2-oxopentanoate; L-Isoleucine; (S)-3-Methyl-2-oxopentanoic acid; 2-Methylmaleate; alpha-Isopropylmalate; (R)-2-Methylmalate; 2-Isopropylmaleate; 3-Hydroxy-3-methyl-2-oxobutanoic acid; (2S)-2-Isopropyl-3-oxosuccinate; (R)-2,3-Dihydroxy-3-methylbutanoate; (2R,3S)-3-Isopropylmalate; (S)-2-Aceto-2-hydroxybutanoate; (R)-2,3-Dihydroxy-3-methylpentanoate; (S)-2-Acetolactate; D-erythro-3-Methylmalate; (R)-3-Hydroxy-3-methyl-2-oxopentanoate

## Modules complete in this genome
* Valine/isoleucine biosynthesis, pyruvate => valine / 2-oxobutanoate => isoleucine (M00019)
* Isoleucine biosynthesis, threonine => 2-oxobutanoate => isoleucine (M00570)
* Leucine biosynthesis, 2-oxoisovalerate => 2-oxoisocaproate (M00432)

## Related pathways
* Glycine, serine and threonine metabolism; Valine, leucine and isoleucine degradation; Pyruvate metabolism
